GCA_025147485.1 (dienerlab/2026_strain_course): mycolate biosynthesis
Organism: an organism or community that the file does not name
79 reactions and 11 genes.

- ATP + H2CO3 + Propionyl-CoA => H+ + ADP + Phosphate + D-methylmalonyl-CoA in the cytosol. Propanoyl-CoA:carbon-dioxide ligase (ADP-forming) (EC 6.4.1.3), encoded by CP102263_1_2148 or CP102263_1_2678. KEGG R01859; MetaNetX MNXR103100.
- H+ + NADH + (2E)-Dodecenoyl-[acp] => NAD + Dodecanoyl-ACP in the cytosol. Dodecanoyl-[acyl-carrier protein]:malonyl-CoA C-acyltransferase(decarboxylating, oxoacyl- and enoyl-reducing) (EC 2.3.1.85, 2.3.1.86), encoded by CP102263_1_461 or CP102263_1_597 or CP102263_1_758. KEGG R04724; MetaNetX MNXR109080.
- H+ + Dodecanoyl-ACP + Malonyl-acyl-carrierprotein- => CO2 + 3-oxotetradecanoyl-acp + ACP in the cytosol. dodecanoyl-[acyl-carrier-protein]:malonyl-[acyl-carrier-protein] C-acyltransferase (decarboxylating) (EC 2.3.1.85, 2.3.1.86), encoded by CP102263_1_1117 or CP102263_1_3416 or CP102263_1_368 or CP102263_1_461 or CP102263_1_597 or CP102263_1_758. KEGG R04726; MetaNetX MNXR109082.
- NADP + HMA <=> H+ + NADPH + 3-oxotetradecanoyl-acp in the cytosol. (3R)-3-Hydroxytetradecanoyl-[acyl-carrier-protein]:NADP+ oxidoreductase (EC 2.3.1.85, 2.3.1.86), encoded by CP102263_1_1334 or CP102263_1_461 or CP102263_1_597 or CP102263_1_758. KEGG R04566; MetaNetX MNXR94944.
- Acetyl-CoA + ACP <=> CoA + Acetyl-ACP in the cytosol. acetyl-CoA:[acyl-carrier-protein] S-acetyltransferase (EC 2.3.1.85, 2.3.1.86), encoded by CP102263_1_3416 or CP102263_1_368 or CP102263_1_461 or CP102263_1_597 or CP102263_1_758. KEGG R01624; MetaNetX MNXR95376.
- H+ + Malonyl-acyl-carrierprotein- + Acetyl-ACP => CO2 + Acetoacetyl-ACP + ACP in the cytosol. Acyl-[acyl-carrier-protein]:malonyl-[acyl-carrier-protein] C-acyltransferase (decarboxylating) (EC 2.3.1.85, 2.3.1.86), encoded by CP102263_1_1117 or CP102263_1_3416 or CP102263_1_368 or CP102263_1_461 or CP102263_1_597 or CP102263_1_758. KEGG R04355; MetaNetX MNXR100912.
- NADP + (R)-3-Hydroxybutanoyl-[acyl-carrier protein] <=> H+ + NADPH + Acetoacetyl-ACP in the cytosol. (3R)-3-Hydroxybutanoyl-[acyl-carrier protein]:NADP+ oxidoreductase (EC 2.3.1.85, 2.3.1.86), encoded by CP102263_1_1334 or CP102263_1_461 or CP102263_1_597 or CP102263_1_758. KEGG R04533; MetaNetX MNXR94951.
- Malonyl-CoA + ACP => CoA + Malonyl-acyl-carrierprotein- in the cytosol. Malonyl-CoA:[acyl-carrier-protein] S-malonyltransferase (EC 2.3.1.85, 2.3.1.86), encoded by CP102263_1_2935 or CP102263_1_461 or CP102263_1_597 or CP102263_1_758. KEGG R01626; MetaNetX MNXR101421.
- H+ + Octanoyl-ACP + Malonyl-acyl-carrierprotein- => CO2 + 3-oxodecanoyl-acp + ACP in the cytosol. Octanoyl-[acyl-carrier protein]:malonyl-[acyl-carrier-protein] C-acyltransferase (decarboxylating) (EC 2.3.1.85, 2.3.1.86), encoded by CP102263_1_1117 or CP102263_1_3416 or CP102263_1_368 or CP102263_1_461 or CP102263_1_597 or CP102263_1_758. KEGG R04960; MetaNetX MNXR109251.
- H+ + NADPH + 3-oxodecanoyl-acp => NADP + (R)-3-Hydroxydecanoyl-[acyl-carrier protein] in the cytosol. (3R)-3-Hydroxydecanoyl-[acyl-carrier-protein]:NADP+ oxidoreductase (EC 2.3.1.85, 2.3.1.86), encoded by CP102263_1_1334 or CP102263_1_461 or CP102263_1_597 or CP102263_1_758. KEGG R04534; MetaNetX MNXR94941.
- (R)-3-Hydroxydecanoyl-[acyl-carrier protein] <=> H2O + (2E)-Decenoyl-[acp] in the cytosol. (3R)-3-Hydroxybutanoyl-[acyl-carrier-protein] hydro-lyase (EC 2.3.1.85, 2.3.1.86), encoded by CP102263_1_1678 or CP102263_1_461 or CP102263_1_597 or CP102263_1_758. KEGG R04535; MetaNetX MNXR94876.
- H+ + NADH + (2E)-Decenoyl-[acp] => NAD + Decanoyl-ACP in the cytosol. Decanoyl-[acyl-carrier protein]:malonyl-CoA C-acyltransferase(decarboxylating, oxoacyl- and enoyl-reducing) (EC 2.3.1.85, 2.3.1.86), encoded by CP102263_1_461 or CP102263_1_597 or CP102263_1_758. KEGG R04961; MetaNetX MNXR109252.
- H+ + Decanoyl-ACP + Malonyl-acyl-carrierprotein- => CO2 + 3-oxododecanoyl-acp + ACP in the cytosol. Decanoyl-[acyl-carrier protein]:malonyl-[acyl-carrier-protein] C-acyltransferase (decarboxylating) (EC 2.3.1.85, 2.3.1.86), encoded by CP102263_1_1117 or CP102263_1_3416 or CP102263_1_368 or CP102263_1_461 or CP102263_1_597 or CP102263_1_758. KEGG R04963; MetaNetX MNXR109254.
- NADP + D-3-Hydroxydodecanoyl-[acp] <=> H+ + NADPH + 3-oxododecanoyl-acp in the cytosol. (3R)-3-Hydroxydodecanoyl-[acyl-carrier-protein]:NADP+ oxidoreductase (EC 2.3.1.85, 2.3.1.86), encoded by CP102263_1_1334 or CP102263_1_461 or CP102263_1_597 or CP102263_1_758. KEGG R04964; MetaNetX MNXR94942.
- H+ + Myristoyl-ACP + Malonyl-acyl-carrierprotein- => CO2 + 3-oxohexadecanoyl-acp + ACP in the cytosol. Tetradecanoyl-[acyl-carrier protein]:malonyl-[acyl-carrier-protein] C-acyltransferase (decarboxylating) (EC 2.3.1.85, 2.3.1.86), encoded by CP102263_1_1117 or CP102263_1_3416 or CP102263_1_368 or CP102263_1_461 or CP102263_1_597 or CP102263_1_758. KEGG R04968; MetaNetX MNXR109257.
- NADP + R-3-hydroxypalmitoyl-acyl-carrierprotein- <=> H+ + NADPH + 3-oxohexadecanoyl-acp in the cytosol. (3R)-3-Hydroxypalmitoyl-[acyl-carrier-protein]:NADP+ oxidoreductase (EC 2.3.1.85, 2.3.1.86), encoded by CP102263_1_1334 or CP102263_1_461 or CP102263_1_597 or CP102263_1_758. KEGG R04543; MetaNetX MNXR94946.
- H+ + Butyryl-ACP + Malonyl-acyl-carrierprotein- => CO2 + 3-Oxohexanoyl-[acp] + ACP in the cytosol. butyryl-[acyl-carrier protein]:malonyl-[acyl-carrier-protein] C-acyltransferase (decarboxylating) (EC 2.3.1.85, 2.3.1.86), encoded by CP102263_1_1117 or CP102263_1_3416 or CP102263_1_368 or CP102263_1_461 or CP102263_1_597 or CP102263_1_758. KEGG R04952; MetaNetX MNXR109245.
- NADP + D-3-Hydroxyhexanoyl-[acp] <=> H+ + NADPH + 3-Oxohexanoyl-[acp] in the cytosol. (3R)-3-Hydroxyhexanoyl-[acyl-carrier-protein]:NADP+ oxidoreductase (EC 2.3.1.85, 2.3.1.86), encoded by CP102263_1_1334 or CP102263_1_461 or CP102263_1_597 or CP102263_1_758. KEGG R04953; MetaNetX MNXR94952.
- H+ + Hexanoyl-ACP + Malonyl-acyl-carrierprotein- => CO2 + 3-oxooctanoyl-acp + ACP in the cytosol. hexanoyl-[acyl-carrier protein]:malonyl-[acyl-carrier-protein] C-acyltransferase (decarboxylating) (EC 2.3.1.85, 2.3.1.86), encoded by CP102263_1_1117 or CP102263_1_3416 or CP102263_1_368 or CP102263_1_461 or CP102263_1_597 or CP102263_1_758. KEGG R04957; MetaNetX MNXR109248.
- NADP + (R)-3-Hydroxyoctanoyl-[acyl-carrier protein] <=> H+ + NADPH + 3-oxooctanoyl-acp in the cytosol. (3R)-3-Hydroxyoctanoyl-[acyl-carrier-protein]:NADP+ oxidoreductase (EC 2.3.1.85, 2.3.1.86), encoded by CP102263_1_1334 or CP102263_1_461 or CP102263_1_597 or CP102263_1_758. KEGG R04536; MetaNetX MNXR94953.
- H+ + Malonyl-acyl-carrierprotein- + cis-dec-3-enoyl-[acyl-carrier protein] => CO2 + ACP + 3-oxo-cis-dodec-5-enoyl-[acyl-carrier protein] in the cytosol. 3-oxoacyl-[acyl-carrier-protein] synthase (n-C12:1) (EC 2.3.1.179, 2.3.1.41), encoded by CP102263_1_1117.
- H+ + NADPH + 3-oxo-cis-dodec-5-enoyl-[acyl-carrier protein] <=> NADP + (R)-3-hydroxy-cis-dodec-5-enoyl-[acyl-carrier protein] in the cytosol. 3-oxoacyl-[acyl-carrier-protein] reductase (n-C12:1) (EC 1.1.1.100), encoded by CP102263_1_1334.
- (R)-3-hydroxy-cis-dodec-5-enoyl-[acyl-carrier protein] => H2O + trans-3-cis-5-dodecenoyl-[acyl-carrier protein] in the cytosol. 3-hydroxyacyl-[acyl-carrier-protein] dehydratase (n-C12:1) (EC 4.2.1.59), encoded by CP102263_1_1678.
- H+ + NADH + trans-3-cis-5-dodecenoyl-[acyl-carrier protein] <=> NAD + cis-dodec-5-enoyl-[acyl-carrier protein] in the cytosol. enoyl-[acyl-carrier-protein] reductase (NADH) (n-C12:1) (EC 1.3.1.9), no gene assigned.
- H+ + Malonyl-acyl-carrierprotein- + cis-dodec-5-enoyl-[acyl-carrier protein] => CO2 + ACP + 3-oxo-cis-myristol-7-eoyl-[acyl-carrier protein] in the cytosol. 3-oxoacyl-[acyl-carrier-protein] synthase (n-C14:1) (EC 2.3.1.179, 2.3.1.41), encoded by CP102263_1_1117.
- H+ + NADPH + 3-oxo-cis-myristol-7-eoyl-[acyl-carrier protein] <=> NADP + (R)-3-hydroxy-cis-myristol-7-eoyl-[acyl-carrier protein] in the cytosol. 3-oxoacyl-[acyl-carrier-protein] reductase (n-C14:1) (EC 1.1.1.100), encoded by CP102263_1_1334.
- (R)-3-hydroxy-cis-myristol-7-eoyl-[acyl-carrier protein] => H2O + trans-3-cis-7-myristoleoyl-[acyl-carrier protein] in the cytosol. 3-hydroxyacyl-[acyl-carrier-protein] dehydratase (n-C14:1) (EC 4.2.1.59), encoded by CP102263_1_1678.
- H+ + NADH + trans-3-cis-7-myristoleoyl-[acyl-carrier protein] <=> NAD + Tetradecenoyl-ACP in the cytosol. enoyl-[acyl-carrier-protein] reductase (NADH) (n-C14:1) (EC 1.3.1.9), no gene assigned.
- H+ + Malonyl-acyl-carrierprotein- + Tetradecenoyl-ACP => CO2 + ACP + 3-oxo-cis-palm-9-eoyl-[acyl-carrier protein] in the cytosol. 3-oxoacyl-[acyl-carrier-protein] synthase (n-C16:1) (EC 2.3.1.179, 2.3.1.41), encoded by CP102263_1_1117.
- H+ + NADPH + 3-oxo-cis-palm-9-eoyl-[acyl-carrier protein] <=> NADP + (R)-3-hydroxy-cis-palm-9-eoyl-[acyl-carrier protein] in the cytosol. 3-oxoacyl-[acyl-carrier-protein] reductase (n-C16:1) (EC 1.1.1.100), encoded by CP102263_1_1334.
- (R)-3-hydroxy-cis-palm-9-eoyl-[acyl-carrier protein] => H2O + trans-3-cis-9-palmitoleoyl-[acyl-carrier protein] in the cytosol. 3-hydroxyacyl-[acyl-carrier-protein] dehydratase (n-C16:1) (EC 4.2.1.59), encoded by CP102263_1_1678.
- H+ + NADH + trans-3-cis-9-palmitoleoyl-[acyl-carrier protein] <=> NAD + Hexadecenoyl-ACP in the cytosol. enoyl-[acyl-carrier-protein] reductase (NADH) (n-C16:1) (EC 1.3.1.9), no gene assigned.
- H+ + Malonyl-acyl-carrierprotein- + Hexadecenoyl-ACP => CO2 + ACP + 3-oxo-cis-vacc-11-enoyl-[acyl-carrier protein] in the cytosol. 3-oxoacyl-[acyl-carrier-protein] synthase (n-C18:1) (EC 2.3.1.179, 2.3.1.41), encoded by CP102263_1_1117.
- H+ + NADPH + 3-oxo-cis-vacc-11-enoyl-[acyl-carrier protein] <=> NADP + (R)-3-hydroxy-cis-vacc-11-enoyl-[acyl-carrier protein] in the cytosol. 3-oxoacyl-[acyl-carrier-protein] reductase (n-C18:1) (EC 1.1.1.100), encoded by CP102263_1_1334.
- (R)-3-hydroxy-cis-vacc-11-enoyl-[acyl-carrier protein] => H2O + trans-3-cis-11-vacceoyl-[acyl-carrier protein] in the cytosol. 3-hydroxyacyl-[acyl-carrier-protein] dehydratase (n-C18:1) (EC 4.2.1.59), encoded by CP102263_1_1678.
- H+ + NADH + trans-3-cis-11-vacceoyl-[acyl-carrier protein] <=> NAD + Octadecenoyl-ACP in the cytosol. enoyl-[acyl-carrier-protein] reductase (NADH) (n-C18:1) (EC 1.3.1.9), no gene assigned.
- H+ + Malonyl-acyl-carrierprotein- + Palmitoyl-ACP => CO2 + ACP + 3-Oxooctadecanoyl-[acyl-carrier protein] in the cytosol. 3-oxoacyl-[acyl-carrier-protein] synthase (n-C18:0) (EC 2.3.1.179, 2.3.1.41), encoded by CP102263_1_1117.
- H+ + NADPH + 3-Oxooctadecanoyl-[acyl-carrier protein] <=> NADP + R-3-Hydroxyoctadecanoyl-acyl-carrierprotein- in the cytosol. 3-oxoacyl-[acyl-carrier-protein] reductase (n-C18:0) (EC 1.1.1.100), encoded by CP102263_1_1334.
- R-3-Hydroxyoctadecanoyl-acyl-carrierprotein- => H2O + trans-octadec-2-enoyl-[acyl-carrier protein] in the cytosol. 3-hydroxyacyl-[acyl-carrier-protein] dehydratase (n-C18:0) (EC 4.2.1.59), encoded by CP102263_1_1678. KEGG R07764; MetaNetX MNXR94883.
- 12 H+ + 8 NADPH + 4 Malonyl-acyl-carrierprotein- + Iso-C6:0 ACP => 4 CO2 + 4 H2O + 8 NADP + 4 ACP + Iso-C14:0 ACP in the cytosol. b-ketoacyl synthetase (Iso-C14:0) (EC 2.3.1.179, 2.3.1.41), encoded by CP102263_1_1117.
- 12 H+ + 8 NADPH + 4 Malonyl-acyl-carrierprotein- + Iso-C7:0 ACP => 4 CO2 + 4 H2O + 8 NADP + 4 ACP + iso-C15:0 ACP in the cytosol. b-ketoacyl synthetase (Iso-C15:0) (EC 2.3.1.179, 2.3.1.41), encoded by CP102263_1_1117.
- 15 H+ + 10 NADPH + 5 Malonyl-acyl-carrierprotein- + Fatty Acid (n-C5:0 ACP) => 5 CO2 + 5 H2O + 10 NADP + 5 ACP + pentadecanoyl-ACP (n-C15:0ACP) in the cytosol. b-ketoacyl synthetase (C15:0) (EC 2.3.1.179, 2.3.1.41), encoded by CP102263_1_1117.
- 15 H+ + 10 NADPH + 5 Malonyl-acyl-carrierprotein- + Iso-C6:0 ACP => 5 CO2 + 5 H2O + 10 NADP + 5 ACP + Iso-C16:0 ACP in the cytosol. b-ketoacyl synthetase (Iso-C16:0) (EC 2.3.1.179, 2.3.1.41), encoded by CP102263_1_1117.
- 18 H+ + 12 NADPH + 6 Malonyl-acyl-carrierprotein- + Fatty Acid (n-C5:0 ACP) => 6 CO2 + 6 H2O + 12 NADP + 6 ACP + heptadecanoyl-ACP (n-C17:0ACP) in the cytosol. b-ketoacyl synthetase (C17:0) (EC 2.3.1.179, 2.3.1.41), encoded by CP102263_1_1117.
- (R)-3-Hydroxybutanoyl-[acyl-carrier protein] => H2O + But-2-enoyl-[acyl-carrier protein] in the cytosol. (3R)-3-Hydroxybutanoyl-[acyl-carrier-protein] hydro-lyase (EC 4.2.1.59), encoded by CP102263_1_1678. KEGG R04428; MetaNetX MNXR94886.
- H+ + NADH + But-2-enoyl-[acyl-carrier protein] => NAD + Butyryl-ACP in the cytosol. Butyryl-[acyl-carrier protein]:malonyl-CoA C-acyltransferase(decarboxylating, oxoacyl- and enoyl-reducing) (EC 2.3.1.85, 2.3.1.86), encoded by CP102263_1_461 or CP102263_1_597 or CP102263_1_758. KEGG R04429; MetaNetX MNXR108883.
- (R)-3-Hydroxyacyl-[acyl-carrier protein] <=> H2O + But-2-enoyl-[acyl-carrier protein] in the cytosol. 3-hydroxyacyl-[acyl-carrier-protein] dehydratase (n-C4:0) (EC 4.2.1.59), encoded by CP102263_1_1678.
- D-3-Hydroxyhexanoyl-[acp] <=> H2O + (2E)-Hexenoyl-[acp] in the cytosol. (3R)-3-Hydroxybutanoyl-[acyl-carrier-protein] hydro-lyase (EC 2.3.1.85, 2.3.1.86), encoded by CP102263_1_1678 or CP102263_1_461 or CP102263_1_597 or CP102263_1_758. KEGG R04954; MetaNetX MNXR94887.
- H+ + NADH + (2E)-Hexenoyl-[acp] => NAD + Hexanoyl-ACP in the cytosol. Hexanoyl-[acyl-carrier protein]:malonyl-CoA C-acyltransferase(decarboxylating, oxoacyl- and enoyl-reducing) (EC 2.3.1.85, 2.3.1.86), encoded by CP102263_1_461 or CP102263_1_597 or CP102263_1_758. KEGG R04955; MetaNetX MNXR109246.
- R-3-hydroxypalmitoyl-acyl-carrierprotein- <=> H2O + (2E)-Hexadecenoyl-[acp] in the cytosol. (3R)-3-Hydroxypalmitoyl-[acyl-carrier-protein] hydro-lyase (EC 2.3.1.85, 2.3.1.86), encoded by CP102263_1_1678 or CP102263_1_461 or CP102263_1_597 or CP102263_1_758. KEGG R04544; MetaNetX MNXR94881.
- H+ + NADH + (2E)-Hexadecenoyl-[acp] => NAD + hexadecanoyl-acp in the cytosol. Hexadecanoyl-[acyl-carrier protein]:malonyl-CoA C-acyltransferase(decarboxylating, oxoacyl- and enoyl-reducing) (EC 2.3.1.85, 2.3.1.86), encoded by CP102263_1_461 or CP102263_1_597 or CP102263_1_758. KEGG R04969; MetaNetX MNXR109258.
- H+ + NADH + (2E)-Hexadecenoyl-[acp] => NAD + Palmitoyl-ACP in the cytosol. trans hexadecenoyl-[acp] reductase (EC 1.3.1.9), no gene assigned.
- (R)-3-Hydroxyoctanoyl-[acyl-carrier protein] => H2O + (2E)-Octenoyl-[acp] in the cytosol. (3R)-3-Hydroxybutanoyl-[acyl-carrier-protein] hydro-lyase (EC 2.3.1.85, 2.3.1.86), encoded by CP102263_1_1678 or CP102263_1_461 or CP102263_1_597 or CP102263_1_758. KEGG R04537; MetaNetX MNXR94888.
- H+ + NADH + (2E)-Octenoyl-[acp] => NAD + Octanoyl-ACP in the cytosol. Octanoyl-[acyl-carrier protein]:malonyl-CoA C-acyltransferase(decarboxylating, oxoacyl- and enoyl-reducing) (EC 2.3.1.85, 2.3.1.86), encoded by CP102263_1_461 or CP102263_1_597 or CP102263_1_758. KEGG R04958; MetaNetX MNXR109249.
- HMA <=> H2O + (2E)-Tetradecenoyl-[acp] in the cytosol. (3R)-3-Hydroxypalmitoyl-[acyl-carrier-protein] hydro-lyase (EC 2.3.1.85, 2.3.1.86), encoded by CP102263_1_1678 or CP102263_1_461 or CP102263_1_597 or CP102263_1_758. KEGG R04568; MetaNetX MNXR94879.
- H+ + NADH + (2E)-Tetradecenoyl-[acp] => NAD + Myristoyl-ACP in the cytosol. Tetradecanoyl-[acyl-carrier protein]:malonyl-CoA C-acyltransferase(decarboxylating, oxoacyl- and enoyl-reducing) (EC 2.3.1.85, 2.3.1.86), encoded by CP102263_1_461 or CP102263_1_597 or CP102263_1_758. KEGG R04966; MetaNetX MNXR109255.
- H+ + NADPH + 4-methyl-3-oxo-hexanoyl-ACP <=> NADP + 4-methyl-3-hydroxy-hexanoyl-ACP in the cytosol. 4-methyl-3-oxo-hexanoyl-ACP:NADP+ oxidoreductase (EC 1.1.1.100), encoded by CP102263_1_1334.
- H+ + NADPH + 6-methyl-3-oxo-octanoyl-ACP <=> NADP + 6-methyl-3-hydroxy-octanoyl-ACP in the cytosol. 6-methyl-3-oxo-octanoyl-ACP:NADP+ oxidoreductase (EC 1.1.1.100), encoded by CP102263_1_1334.
- H+ + NADPH + 8-methyl-3-oxo-decanoyl-ACP <=> NADP + 8-methyl-3-hydroxy-decanoyl-ACP in the cytosol. 8-methyl-3-oxo-decanoyl-ACP:NADP+ oxidoreductase (EC 1.1.1.100), encoded by CP102263_1_1334.
- H+ + NADPH + 10-methyl-3-oxo-dodecanoyl-ACP <=> NADP + 10-methyl-3-hydroxy-dodecanoyl-ACP in the cytosol. 10-methyl-3-oxo-dodecanoyl-ACP:NADP+ oxidoreductase (EC 1.1.1.100), encoded by CP102263_1_1334.
- H+ + NADPH + 12-methyl-3-oxo-tetra-decanoyl-ACP <=> NADP + 12-methyl-3-hydroxy-tetra-decanoyl-ACP in the cytosol. 12-methyl-3-oxo-tetra-decanoyl-ACP:NADP+ oxidoreductase (EC 1.1.1.100), encoded by CP102263_1_1334.
- H+ + NADPH + 14-methyl-3-oxo-hexa-decanoyl-ACP <=> NADP + 14-methyl-3-hydroxy-hexa-decanoyl-ACP in the cytosol. 14-methyl-3-oxo-hexa-decanoyl-ACP:NADP+ oxidoreductase (EC 1.1.1.100), encoded by CP102263_1_1334.
- H+ + NADPH + 5-methyl-3-oxo-hexanoyl-ACP <=> NADP + 5-methyl-3-hydroxy-hexanoyl-ACP in the cytosol. 5-methyl-3-oxo-hexanoyl-ACP:NADP+ oxidoreductase (EC 1.1.1.100), encoded by CP102263_1_1334.
- H+ + NADPH + 7-methyl-3-oxo-octanoyl-ACP <=> NADP + 7-methyl-3-hydroxy-octanoyl-ACP in the cytosol. 7-methyl-3-oxo-octanoyl-ACP:NADP+ oxidoreductase (EC 1.1.1.100), encoded by CP102263_1_1334.
- H+ + NADPH + 9-methyl-3-oxo-decanoyl-ACP <=> NADP + 9-methyl-3-hydroxy-decanoyl-ACP in the cytosol. 9-methyl-3-oxo-decanoyl-ACP:NADP+ oxidoreductase (EC 1.1.1.100), encoded by CP102263_1_1334.
- H+ + NADPH + 11-methyl-3-oxo-dodecanoyl-ACP <=> NADP + 11-methyl-3-hydroxy-dodecanoyl-ACP in the cytosol. 11-methyl-3-oxo-dodecanoyl-ACP:NADP+ oxidoreductase (EC 1.1.1.100), encoded by CP102263_1_1334.
- H+ + NADPH + 13-methyl-3-oxo-tetra-decanoyl-ACP <=> NADP + 13-methyl-3-hydroxy-tetra-decanoyl-ACP in the cytosol. 13-methyl-3-oxo-tetra-decanoyl-ACP:NADP+ oxidoreductase (EC 1.1.1.100), encoded by CP102263_1_1334.
- H+ + NADPH + 15-methyl-3-oxo-hexa-decanoyl-ACP <=> NADP + 15-methyl-3-hydroxy-hexa-decanoyl-ACP in the cytosol. 15-methyl-3-oxo-hexa-decanoyl-ACP:NADP+ oxidoreductase (EC 1.1.1.100), encoded by CP102263_1_1334.
- H+ + NADPH + 4-methyl-3-oxo-pentanoyl-ACP <=> NADP + 4-methyl-3-hydroxy-pentanoyl-ACP in the cytosol. 4-methyl-3-oxo-pentanoyl-ACP:NADP+ oxidoreductase (EC 1.1.1.100), encoded by CP102263_1_1334.
- H+ + NADPH + 6-methyl-3-oxo-heptanoyl-ACP <=> NADP + 6-methyl-3-hydroxy-heptanoyl-ACP in the cytosol. 6-methyl-3-oxo-heptanoyl-ACP:NADP+ oxidoreductase (EC 1.1.1.100), encoded by CP102263_1_1334.
- H+ + NADPH + 8-methyl-3-oxo-nonanoyl-ACP <=> NADP + 8-methyl-3-hydroxy-nonanoyl-ACP in the cytosol. 8-methyl-3-oxo-nonanoyl-ACP:NADP+ oxidoreductase (EC 1.1.1.100), encoded by CP102263_1_1334.
- H+ + NADPH + 10-methyl-3-oxo-undecanoyl-ACP <=> NADP + 10-methyl-3-hydroxy-undecanoyl-ACP in the cytosol. 10-methyl-3-oxo-undecanoyl-ACP:NADP+ oxidoreductase (EC 1.1.1.100), encoded by CP102263_1_1334.
- H+ + NADPH + 12-methyl-3-oxo-tridecanoyl-ACP <=> NADP + 12-methyl-3-hydroxy-tridecanoyl-ACP in the cytosol. 12-methyl-3-oxo-tridecanoyl-ACP:NADP+ oxidoreductase (EC 1.1.1.100), encoded by CP102263_1_1334.
- H+ + NADPH + 14-methyl-3-oxo-pentadecanoyl-ACP <=> NADP + 14-methyl-3-hydroxy-pentadecanoyl-ACP in the cytosol. 14-methyl-3-oxo-pentadecanoyl-ACP:NADP+ oxidoreductase (EC 1.1.1.100), encoded by CP102263_1_1334.
- H+ + NADPH + 3-Oxooctodecanoyl-ACP <=> NADP + 3-Hydroxyoctodecanoyl-ACP in the cytosol. 3-Hydroxyoctodecanoyl-ACP:NADP+ oxidoreductase (EC 1.1.1.100), encoded by CP102263_1_1334.
- H+ + NADH + trans-2,3-Dehydroacyl-[acyl-carrier protein] => NAD + Acyl-[acyl-carrier protein] in the cytosol. acyl-[acyl-carrier-protein]:NAD+ oxidoreductase (EC 1.3.1.9), no gene assigned. KEGG R01403; MetaNetX MNXR106970.
- R-3-hydroxypalmitoyl-acyl-carrierprotein- <=> H2O + 2-Hexadecenoyl-[acyl-carrier protein] in the cytosol. (3R)-3-Hydroxypalmitoyl-[acyl-carrier protein] hydro-lyase (EC 4.2.1.59), encoded by CP102263_1_1678.
- H+ + NADH + (2E)-Octadecenoyl-[acp] => NAD + Stearoyl-[acyl-carrier protein] in the cytosol. rxn07579 (EC 1.3.1.9), no gene assigned. KEGG R07765; MetaNetX MNXR111353.
- 4 H+ + ATP + H2CO3 + Butyryl-CoA => ADP + Phosphate + Ethylmalonyl-CoA in the cytosol. butanoyl-CoA:carbon-dioxide ligase (ADP-forming) (EC 6.4.1.3), encoded by CP102263_1_2148 or CP102263_1_2678. KEGG R08924; MetaNetX MNXR112415.

Genes: CP102263_1_2148, CP102263_1_2678, CP102263_1_461, CP102263_1_597, CP102263_1_758, CP102263_1_1678, CP102263_1_1334, CP102263_1_1117, CP102263_1_3416, CP102263_1_368, CP102263_1_2935